Cardiolipin Biosynthesis CL(20:3(11Z,14Z,17Z)/16:0/18:2(9Z,12Z)/22:5(4Z,7Z,10Z,13Z,16Z)) (SMP0681637)

Organism: Rattus norvegicus
Category: Metabolite Pathway / Metabolic

Description:
Cardiolipin (CL) is an important component of the inner mitochondrial membrane where it constitutes about 20% of the total lipid composition. It is essential for the optimal function of numerous enzymes that are involved in mitochondrial energy metabolism (Wikipedia). Cardiolipin biosynthesis occurs mainly in the mitochondria, but there also exists an alternative synthesis route for CDP-diacylglycerol that takes place in the endoplasmic reticulum. This second route may supplement this pathway. All membrane-localized enzymes are coloured dark green in the image. First, dihydroxyacetone phosphate (or glycerone phosphate) from glycolysis is used by the cytosolic enzyme glycerol-3-phosphate dehydrogenase [NAD(+)] to synthesize sn-glycerol 3-phosphate. Second, the mitochondrial outer membrane enzyme glycerol-3-phosphate acyltransferase esterifies an acyl-group to the sn-1 position of sn-glycerol 3-phosphate to form 1-acyl-sn-glycerol 3-phosphate (lysophosphatidic acid or LPA). Third, the enzyme 1-acyl-sn-glycerol-3-phosphate acyltransferase converts LPA into phosphatidic acid (PA or 1,2-diacyl-sn-glycerol 3-phosphate) by esterifying an acyl-group to the sn-2 position of the glycerol backbone. PA is then transferred to the inner mitochondrial membrane to continue cardiolipin synthesis. Fourth, magnesium-dependent phosphatidate cytidylyltransferase catalyzes the conversion of PA into CDP-diacylglycerol. Fifth, CDP-diacylglycerol--glycerol-3-phosphate 3-phosphatidyltransferase synthesizes phosphatidylglycerophosphate (PGP). Sixth, phosphatidylglycerophosphatase and protein-tyrosine phosphatase dephosphorylates PGP to form phosphatidylglycerol (PG). Last, cardiolipin synthase catalyzes the synthesis of cardiolipin by transferring a phosphatidyl group from a second CDP-diacylglycerol to PG. It requires a divalent metal cation cofactor.

References:
PMID 15057822, PMID 22673903, PMID 15489334, PMID 15632090